Lysine metabolism in Reyranella massiliensis 521
Subsystem of EMBL GEMs Reyranella massiliensis 521, a genome-scale metabolic model of Reyranella massiliensis 521. It holds 6 reactions and 5 genes.
The model file names no subsystems; reactions are grouped by the subsystem or pathway that their identifiers have in BiGG, VMH, KEGG or MetaCyc, so a group may be only a fragment of its pathway.

reaction | equation | compartment | EC | gene rule | PMID
Lysine oxygenase | L-Lysine + O2 -> CO2 + H+ + H2O + 5-Aminopentanamide | cytosol | 1.13.12.2 | - | -
APENTAMAH | H2O + 5-Aminopentanamide -> 5-Aminopentanoate + Ammonia | cytosol | 3.5.1.30 | - | -
5-aminopentanoate:2-oxoglutarate aminotransferase | 2-Oxoglutarate + 5-Aminopentanoate <-> L-Glutamate + 5-Oxopentanoate | cytosol | 2.6.1.48 | WP_020694958.1 | -
Glutarate-semialdehyde:NAD+ oxidoreductase | H2O + Nicotinamide adenine dinucleotide + 5-Oxopentanoate -> 2 H+ + Nicotinamide adenine dinucleotide - reduced + Glutarate | cytosol | 1.2.1.20 | WP_020694107.1 or WP_020694856.1 | -
Glutaryl-CoA synthetase | ATP + Coenzyme A + Glutarate -> ADP + Phosphate + Glutaryl-CoA | cytosol | 6.2.1.6 | WP_020697977.1 | -
Glutaryl-CoA dehydrogenase (citosol) | Flavin adenine dinucleotide oxidized + H+ + Glutaryl-CoA -> Crotonoyl-CoA + CO2 + Flavin adenine dinucleotide reduced | cytosol | 1.3.99.7 | WP_051150249.1 | -

Genes: WP_020694958.1, WP_020697977.1, WP_051150249.1, WP_020694107.1, WP_020694856.1